Biosynthesis of secondary metabolites - Aeromonas rivuli (part 1 of 3)
KEGG pathway ariv01110
Organism: Aeromonas rivuli (Prokaryotes > Bacteria > other Gammaproteobacteria > Aeromonas)
The steps and any description are KEGG's general ones. This genome's genes are matched to them by orthology.
Class: Pathway map

[Heme biosynthesis, plants and bacteria, glutamate => heme (module M00121, complete in this genome)]
1. L-Glutamate <=> L-Glutamyl-tRNA(Glu). tRNA(Glu) + L-Glutamate + ATP <=> L-Glutamyl-tRNA(Glu) + Diphosphate + AMP (R05578, EC 6.1.1.17). Catalysed by glutamyl-tRNA synthetase: gltX (KYK33_04315).
2. L-Glutamyl-tRNA(Glu) <=> (S)-4-Amino-5-oxopentanoate. L-Glutamyl-tRNA(Glu) + NADPH + H+ <=> (S)-4-Amino-5-oxopentanoate + tRNA(Glu) + NADP+ (R04109, EC 1.2.1.70). Catalysed by glutamyl-tRNA reductase: hemA (KYK33_15250).
3. (S)-4-Amino-5-oxopentanoate <=> 5-Aminolevulinate. 5-Aminolevulinate <=> (S)-4-Amino-5-oxopentanoate (R02272, EC 5.4.3.8). Catalysed by glutamate-1-semialdehyde 2,1-aminomutase: hemL (KYK33_04155).
4. 5-Aminolevulinate <=> Porphobilinogen. 2 5-Aminolevulinate <=> Porphobilinogen + 2 H2O (R00036, EC 4.2.1.24). Catalysed by porphobilinogen synthase: hemB (KYK33_19835).
5. Porphobilinogen <=> Hydroxymethylbilane. 4 Porphobilinogen + H2O <=> Hydroxymethylbilane + 4 Ammonia (R00084, EC 2.5.1.61). Catalysed by hydroxymethylbilane synthase: hemC (KYK33_01450).
6. Hydroxymethylbilane <=> Uroporphyrinogen III. Hydroxymethylbilane <=> Uroporphyrinogen III + H2O (R03165, EC 4.2.1.75). Catalysed by uroporphyrinogen-III synthase: KYK33_01445.
7. Uroporphyrinogen III <=> Coproporphyrinogen III. Uroporphyrinogen III <=> Coproporphyrinogen III + 4 CO2 (R03197, EC 4.1.1.37). Catalysed by uroporphyrinogen decarboxylase: hemE (KYK33_16825).
8. Coproporphyrinogen III <=> Protoporphyrinogen IX. Coproporphyrinogen III + Oxygen <=> Protoporphyrinogen IX + 2 CO2 + 2 H2O (R03220, EC 1.3.3.3). Catalysed by coproporphyrinogen III oxidase: hemF (KYK33_00845). Alternatively: Coproporphyrinogen III + 2 S-Adenosyl-L-methionine <=> Protoporphyrinogen IX + 2 CO2 + 2 L-Methionine + 2 5'-Deoxyadenosine (R06895, EC 1.3.98.3). Catalysed by oxygen-independent coproporphyrinogen III oxidase: hemN (KYK33_00875).
9. Protoporphyrinogen IX <=> Protoporphyrin. Protoporphyrinogen IX + 3 Quinone <=> Protoporphyrin + 3 Hydroquinone (R09489, EC 1.3.5.3). Catalysed by menaquinone-dependent protoporphyrinogen oxidase: hemG (KYK33_19700).
10. Protoporphyrin <=> Heme. Protoporphyrin + Fe2+ <=> Heme + 2 H+ (R00310, EC 4.98.1.1). Catalysed by protoporphyrin/coproporphyrin ferrochelatase: hemH (KYK33_11045).

[Valine/isoleucine biosynthesis, pyruvate => valine / 2-oxobutanoate => isoleucine (module M00019, complete in this genome)]
1. Pyruvate <=> (S)-2-Acetolactate. (S)-2-Acetolactate + CO2 <=> 2 Pyruvate (R00226, EC 2.2.1.6). Catalysed by acetolactate synthase I/II/III large subunit: ilvG (KYK33_00560), KYK33_16305; acetolactate synthase I/III small subunit: ilvN (KYK33_16300); acetolactate synthase II small subunit: ilvM (KYK33_00565).
2. (S)-2-Acetolactate <=> 3-Hydroxy-3-methyl-2-oxobutanoic acid (R05071, EC 1.1.1.86). Catalysed by ketol-acid reductoisomerase: ilvC (KYK33_00460).
3. 3-Hydroxy-3-methyl-2-oxobutanoic acid <=> (R)-2,3-Dihydroxy-3-methylbutanoate. (R)-2,3-Dihydroxy-3-methylbutanoate + NADP+ <=> 3-Hydroxy-3-methyl-2-oxobutanoic acid + NADPH + H+ (R04440, EC 1.1.1.86). Catalysed by ketol-acid reductoisomerase: ilvC.
  Alternative to steps 2-3: (S)-2-Acetolactate => (R)-2,3-Dihydroxy-3-methylbutanoate. (R)-2,3-Dihydroxy-3-methylbutanoate + NADP+ <=> (S)-2-Acetolactate + NADPH + H+ (R04439, EC 1.1.1.86). Catalysed by ketol-acid reductoisomerase: ilvC.
4. (R)-2,3-Dihydroxy-3-methylbutanoate <=> 3-Methyl-2-oxobutanoic acid. (R)-2,3-Dihydroxy-3-methylbutanoate <=> 3-Methyl-2-oxobutanoic acid + H2O (R04441, EC 4.2.1.9). Catalysed by dihydroxy-acid dehydratase: ilvD (KYK33_00575).
5. 3-Methyl-2-oxobutanoic acid <=> L-Valine. L-Valine + 2-Oxoglutarate <=> 3-Methyl-2-oxobutanoic acid + L-Glutamate (R01214, EC 2.6.1.42). Catalysed by branched-chain amino acid aminotransferase: KYK33_00570.
6. New starting compound: 2-Oxobutanoate <=> (S)-2-Aceto-2-hydroxybutanoate. Pyruvate + 2-Oxobutanoate <=> (S)-2-Aceto-2-hydroxybutanoate + CO2 (R08648, EC 2.2.1.6). Catalysed by acetolactate synthase I/II/III large subunit: ilvG, KYK33_16305; acetolactate synthase I/III small subunit: ilvN; acetolactate synthase II small subunit: ilvM.
7. (S)-2-Aceto-2-hydroxybutanoate <=> (R)-3-Hydroxy-3-methyl-2-oxopentanoate (R05069, EC 1.1.1.86). Catalysed by ketol-acid reductoisomerase: ilvC.
8. (R)-3-Hydroxy-3-methyl-2-oxopentanoate <=> (R)-2,3-Dihydroxy-3-methylpentanoate. (R)-2,3-Dihydroxy-3-methylpentanoate + NADP+ <=> (R)-3-Hydroxy-3-methyl-2-oxopentanoate + NADPH + H+ (R05068, EC 1.1.1.86). Catalysed by ketol-acid reductoisomerase: ilvC.
9. (R)-2,3-Dihydroxy-3-methylpentanoate <=> (S)-3-Methyl-2-oxopentanoic acid. (R)-2,3-Dihydroxy-3-methylpentanoate <=> (S)-3-Methyl-2-oxopentanoic acid + H2O (R05070, EC 4.2.1.9). Catalysed by dihydroxy-acid dehydratase: ilvD.
10. (S)-3-Methyl-2-oxopentanoic acid <=> L-Isoleucine. L-Isoleucine + 2-Oxoglutarate <=> (S)-3-Methyl-2-oxopentanoic acid + L-Glutamate (R02199, EC 2.6.1.42). Catalysed by branched-chain amino acid aminotransferase: KYK33_00570.

[Histidine biosynthesis, PRPP => histidine (module M00026, complete in this genome)]
1. 5-Phospho-alpha-D-ribose 1-diphosphate <=> 1-(5-Phospho-D-ribosyl)-ATP. 1-(5-Phospho-D-ribosyl)-ATP + Diphosphate <=> ATP + 5-Phospho-alpha-D-ribose 1-diphosphate (R01071, EC 2.4.2.17). Catalysed by ATP phosphoribosyltransferase: hisG (KYK33_10740).
2. 1-(5-Phospho-D-ribosyl)-ATP <=> Phosphoribosyl-AMP. 1-(5-Phospho-D-ribosyl)-ATP + H2O <=> Phosphoribosyl-AMP + Diphosphate (R04035, EC 3.6.1.31). Catalysed by phosphoribosyl-AMP cyclohydrolase / phosphoribosyl-ATP pyrophosphohydrolase: KYK33_10775.
3. Phosphoribosyl-AMP <=> 5-(5-Phospho-D-ribosylaminoformimino)-1-(5-phosphoribosyl)-imidazole-4-carboxamide. Phosphoribosyl-AMP + H2O <=> 5-(5-Phospho-D-ribosylaminoformimino)-1-(5-phosphoribosyl)-imidazole-4-carboxamide (R04037, EC 3.5.4.19). Catalysed by phosphoribosyl-AMP cyclohydrolase / phosphoribosyl-ATP pyrophosphohydrolase: KYK33_10775.
4. 5-(5-Phospho-D-ribosylaminoformimino)-1-(5-phosphoribosyl)-imidazole-4-carboxamide <=> N-(5'-Phospho-D-1'-ribulosylformimino)-5-amino-1-(5''-phospho-D-ribosyl)-4-imidazolecarboxamide (R04640, EC 5.3.1.16). Catalysed by phosphoribosylformimino-5-aminoimidazole carboxamide ribotide isomerase: hisA (KYK33_10765).
5. N-(5'-Phospho-D-1'-ribulosylformimino)-5-amino-1-(5''-phospho-D-ribosyl)-4-imidazolecarboxamide <=> D-erythro-1-(Imidazol-4-yl)glycerol 3-phosphate. N-(5'-Phospho-D-1'-ribulosylformimino)-5-amino-1-(5''-phospho-D-ribosyl)-4-imidazolecarboxamide + L-Glutamine <=> D-erythro-1-(Imidazol-4-yl)glycerol 3-phosphate + 1-(5'-Phosphoribosyl)-5-amino-4-imidazolecarboxamide + L-Glutamate (R04558, EC 4.3.2.10). Catalysed by imidazole glycerol-phosphate synthase subunit HisF: hisF (KYK33_10770); imidazole glycerol-phosphate synthase subunit HisH: hisH (KYK33_10760).
6. D-erythro-1-(Imidazol-4-yl)glycerol 3-phosphate <=> 3-(Imidazol-4-yl)-2-oxopropyl phosphate. D-erythro-1-(Imidazol-4-yl)glycerol 3-phosphate <=> 3-(Imidazol-4-yl)-2-oxopropyl phosphate + H2O (R03457, EC 4.2.1.19). Catalysed by imidazoleglycerol-phosphate dehydratase / histidinol-phosphatase: hisB (KYK33_10755).
7. 3-(Imidazol-4-yl)-2-oxopropyl phosphate <=> L-Histidinol phosphate. L-Histidinol phosphate + 2-Oxoglutarate <=> 3-(Imidazol-4-yl)-2-oxopropyl phosphate + L-Glutamate (R03243, EC 2.6.1.9). Catalysed by histidinol-phosphate aminotransferase: hisC (KYK33_10750).
8. L-Histidinol phosphate <=> L-Histidinol. L-Histidinol phosphate + H2O <=> L-Histidinol + Orthophosphate (R03013, EC 3.1.3.15). Catalysed by imidazoleglycerol-phosphate dehydratase / histidinol-phosphatase: hisB; histidinol-phosphatase: KYK33_18300.
9. L-Histidinol <=> L-Histidinal. L-Histidinol + NAD+ <=> L-Histidinal + NADH + H+ (R03012, EC 1.1.1.23). Catalysed by histidinol dehydrogenase: hisD (KYK33_10745).
10. L-Histidinal <=> L-Histidine. L-Histidinal + H2O + NAD+ <=> L-Histidine + NADH + H+ (R01163, EC 1.1.1.23). Catalysed by histidinol dehydrogenase: hisD.

[Riboflavin biosynthesis, plants and bacteria, GTP => riboflavin/FMN/FAD (module M00125, complete in this genome)]
1. GTP <=> 2,5-Diamino-6-(5-phospho-D-ribosylamino)pyrimidin-4(3H)-one. GTP + 4 H2O <=> Formate + 2,5-Diamino-6-(5-phospho-D-ribosylamino)pyrimidin-4(3H)-one + 2 Orthophosphate (R00425, EC 3.5.4.25). Catalysed by GTP cyclohydrolase II: ribA (KYK33_08710); 3,4-dihydroxy 2-butanone 4-phosphate synthase / GTP cyclohydrolase II: ribB (KYK33_05480).
2. 2,5-Diamino-6-(5-phospho-D-ribosylamino)pyrimidin-4(3H)-one <=> 5-Amino-6-(5'-phosphoribosylamino)uracil. 2,5-Diamino-6-(5-phospho-D-ribosylamino)pyrimidin-4(3H)-one + H2O <=> 5-Amino-6-(5'-phosphoribosylamino)uracil + Ammonia (R03459, EC 3.5.4.26). Catalysed by diaminohydroxyphosphoribosylaminopyrimidine deaminase / 5-amino-6-(5-phosphoribosylamino)uracil reductase: ribD (KYK33_05470).
3. 5-Amino-6-(5'-phosphoribosylamino)uracil <=> 5-Amino-6-(5'-phospho-D-ribitylamino)uracil. 5-Amino-6-(5'-phospho-D-ribitylamino)uracil + NADP+ <=> 5-Amino-6-(5'-phosphoribosylamino)uracil + NADPH + H+ (R03458, EC 1.1.1.193). Catalysed by diaminohydroxyphosphoribosylaminopyrimidine deaminase / 5-amino-6-(5-phosphoribosylamino)uracil reductase: ribD.
4. 5-Amino-6-(5'-phospho-D-ribitylamino)uracil <=> 5-Amino-6-(1-D-ribitylamino)uracil. 5-Amino-6-(5'-phospho-D-ribitylamino)uracil + H2O <=> 5-Amino-6-(1-D-ribitylamino)uracil + Orthophosphate (R07280, EC 3.1.3.104). Catalysed by FMN hydrolase / 5-amino-6-(5-phospho-D-ribitylamino)uracil phosphatase: KYK33_01495.
5. New starting compound: D-Ribulose 5-phosphate <=> L-3,4-Dihydroxybutan-2-one 4-phosphate. D-Ribulose 5-phosphate <=> L-3,4-Dihydroxybutan-2-one 4-phosphate + Formate (R07281, EC 4.1.99.12). Catalysed by 3,4-dihydroxy 2-butanone 4-phosphate synthase: ribB (KYK33_14510); 3,4-dihydroxy 2-butanone 4-phosphate synthase / GTP cyclohydrolase II: ribB.
6. 5-Amino-6-(1-D-ribitylamino)uracil + L-3,4-Dihydroxybutan-2-one 4-phosphate <=> 6,7-Dimethyl-8-(D-ribityl)lumazine. 5-Amino-6-(1-D-ribitylamino)uracil + L-3,4-Dihydroxybutan-2-one 4-phosphate <=> 6,7-Dimethyl-8-(D-ribityl)lumazine + 2 H2O + Orthophosphate (R04457, EC 2.5.1.78). Catalysed by 6,7-dimethyl-8-ribityllumazine synthase: ribE (KYK33_05485).
7. 6,7-Dimethyl-8-(D-ribityl)lumazine <=> Riboflavin. 2 6,7-Dimethyl-8-(D-ribityl)lumazine <=> Riboflavin + 5-Amino-6-(1-D-ribitylamino)uracil (R00066, EC 2.5.1.9). Catalysed by riboflavin synthase: KYK33_05475, KYK33_09480.
8. Riboflavin <=> FMN. ATP + Riboflavin <=> ADP + FMN (R00549, EC 2.7.1.26). Catalysed by riboflavin kinase / FMN adenylyltransferase: ribF (KYK33_17255).
9. FMN <=> FAD. ATP + FMN <=> Diphosphate + FAD (R00161, EC 2.7.7.2). Catalysed by riboflavin kinase / FMN adenylyltransferase: ribF.

[Menaquinone biosynthesis, chorismate (+ polyprenyl-PP) => menaquinol (module M00116, complete in this genome)]
1. Chorismate <=> Isochorismate (R01717, EC 5.4.4.2). Catalysed by isochorismate synthase: KYK33_05875; menaquinone-specific isochorismate synthase: KYK33_01690.
2. Isochorismate <=> 2-Succinyl-5-enolpyruvyl-6-hydroxy-3-cyclohexene-1-carboxylate. Isochorismate + 2-Oxoglutarate <=> 2-Succinyl-5-enolpyruvyl-6-hydroxy-3-cyclohexene-1-carboxylate + CO2 (R08165, EC 2.2.1.9). Catalysed by 2-succinyl-5-enolpyruvyl-6-hydroxy-3-cyclohexene-1-carboxylate synthase: menD (KYK33_01685).
3. 2-Succinyl-5-enolpyruvyl-6-hydroxy-3-cyclohexene-1-carboxylate <=> (1R,6R)-6-Hydroxy-2-succinylcyclohexa-2,4-diene-1-carboxylate. 2-Succinyl-5-enolpyruvyl-6-hydroxy-3-cyclohexene-1-carboxylate <=> (1R,6R)-6-Hydroxy-2-succinylcyclohexa-2,4-diene-1-carboxylate + Pyruvate (R08166, EC 4.2.99.20). Catalysed by 2-succinyl-6-hydroxy-2,4-cyclohexadiene-1-carboxylate synthase: menH (KYK33_01680).
4. (1R,6R)-6-Hydroxy-2-succinylcyclohexa-2,4-diene-1-carboxylate <=> 2-Succinylbenzoate. 2-Succinylbenzoate + H2O <=> (1R,6R)-6-Hydroxy-2-succinylcyclohexa-2,4-diene-1-carboxylate (R04031, EC 4.2.1.113). Catalysed by o-succinylbenzoate synthase: menC (KYK33_01670).
5. 2-Succinylbenzoate <=> 2-Succinylbenzoyl-CoA. ATP + 2-Succinylbenzoate + CoA <=> AMP + Diphosphate + 2-Succinylbenzoyl-CoA (R04030, EC 6.2.1.26). Catalysed by o-succinylbenzoate---CoA ligase: menE (KYK33_01665).
6. 2-Succinylbenzoyl-CoA <=> 1,4-Dihydroxy-2-naphthoyl-CoA. 2-Succinylbenzoyl-CoA <=> 1,4-Dihydroxy-2-naphthoyl-CoA + H2O (R07263, EC 4.1.3.36). Catalysed by naphthoate synthase: menB (KYK33_01675).
7. 1,4-Dihydroxy-2-naphthoyl-CoA <=> 1,4-Dihydroxy-2-naphthoate. 1,4-Dihydroxy-2-naphthoyl-CoA + H2O <=> 1,4-Dihydroxy-2-naphthoate + CoA (R07262, EC 3.1.2.28). Catalysed by 1,4-dihydroxy-2-naphthoyl-CoA hydrolase: KYK33_08300.
8. 1,4-Dihydroxy-2-naphthoate + all-trans-Polyprenyl diphosphate <=> Demethylmenaquinol. all-trans-Polyprenyl diphosphate + 1,4-Dihydroxy-2-naphthoate <=> Demethylmenaquinol + Diphosphate + CO2 (R10757, EC 2.5.1.74). Catalysed by 1,4-dihydroxy-2-naphthoate polyprenyltransferase: KYK33_01695.
9. Demethylmenaquinol <=> Menaquinol. Demethylmenaquinol + S-Adenosyl-L-methionine <=> Menaquinol + S-Adenosyl-L-homocysteine (R09736, EC 2.1.1.163). Catalysed by demethylmenaquinone methyltransferase / 2-methoxy-6-polyprenyl-1,4-benzoquinol methylase: ubiE (KYK33_19870).

[Ubiquinone biosynthesis, prokaryotes, chorismate (+ polyprenyl-PP) => ubiquinol (module M00117, complete in this genome)]
1. Chorismate <=> 4-Hydroxybenzoate. 4-Hydroxybenzoate + Pyruvate <=> Chorismate (R01302, EC 4.1.3.40). Catalysed by chorismate lyase: KYK33_19355.
2. 4-Hydroxybenzoate + all-trans-Polyprenyl diphosphate <=> 4-Hydroxy-3-polyprenylbenzoate. all-trans-Polyprenyl diphosphate + 4-Hydroxybenzoate <=> 4-Hydroxy-3-polyprenylbenzoate + Diphosphate (R05000, EC 2.5.1.39). Catalysed by 4-hydroxybenzoate polyprenyltransferase: ubiA (KYK33_19350).
3. 4-Hydroxy-3-polyprenylbenzoate <=> 2-Polyprenylphenol. 2-Polyprenylphenol + CO2 <=> 4-Hydroxy-3-polyprenylbenzoate (R04985, EC 4.1.1.98). Catalysed by 4-hydroxy-3-polyprenylbenzoate decarboxylase: ubiD (KYK33_00140); flavin prenyltransferase: KYK33_04060.
4. 2-Polyprenylphenol <=> 2-Polyprenyl-6-hydroxyphenol. 2-Polyprenylphenol + NADPH + H+ + Oxygen <=> 2-Polyprenyl-6-hydroxyphenol + NADP+ + H2O (R08768, EC 1.14.13.240). Catalysed by 2-polyprenylphenol 6-hydroxylase: KYK33_12155.
5. 2-Polyprenyl-6-hydroxyphenol <=> 2-Polyprenyl-6-methoxyphenol. 2-Polyprenyl-6-hydroxyphenol + S-Adenosyl-L-methionine <=> 2-Polyprenyl-6-methoxyphenol + S-Adenosyl-L-homocysteine (R08769, EC 2.1.1.222). Catalysed by 2-polyprenyl-6-hydroxyphenyl methylase / 3-demethylubiquinone-9 3-methyltransferase: ubiG (KYK33_09865).
6. 2-Polyprenyl-6-methoxyphenol <=> 2-Methoxy-6-all-trans-polyprenyl-1,4-benzoquinol. 2-Polyprenyl-6-methoxyphenol + Oxygen <=> 2-Methoxy-6-all-trans-polyprenyl-1,4-benzoquinol + H2O (R12658, EC 1.14.13.-). Catalysed by 2-octaprenyl-6-methoxyphenol hydroxylase: ubiH (KYK33_12160).
7. 2-Methoxy-6-all-trans-polyprenyl-1,4-benzoquinol <=> 5-Methoxy-2-methyl-3-(all-trans-polyprenyl)benzene-1,4-diol. S-Adenosyl-L-methionine + 2-Methoxy-6-all-trans-polyprenyl-1,4-benzoquinol <=> S-Adenosyl-L-homocysteine + 5-Methoxy-2-methyl-3-(all-trans-polyprenyl)benzene-1,4-diol (R09737, EC 2.1.1.201). Catalysed by demethylmenaquinone methyltransferase / 2-methoxy-6-polyprenyl-1,4-benzoquinol methylase: ubiE.
8. 5-Methoxy-2-methyl-3-(all-trans-polyprenyl)benzene-1,4-diol <=> 3-Demethylubiquinol. 5-Methoxy-2-methyl-3-(all-trans-polyprenyl)benzene-1,4-diol + Reduced acceptor + Oxygen <=> 3-Demethylubiquinol + Acceptor + H2O (R12067, EC 1.14.99.60). Catalysed by 3-demethoxyubiquinol 3-hydroxylase: KYK33_15710.
9. 3-Demethylubiquinol <=> Ubiquinol. S-Adenosyl-L-methionine + 3-Demethylubiquinol <=> S-Adenosyl-L-homocysteine + Ubiquinol (R12657, EC 2.1.1.64). Catalysed by 2-polyprenyl-6-hydroxyphenyl methylase / 3-demethylubiquinone-9 3-methyltransferase: ubiG.

[Siroheme biosynthesis, glutamyl-tRNA => siroheme (module M00846, complete in this genome)]
1. L-Glutamyl-tRNA(Glu) <=> (S)-4-Amino-5-oxopentanoate. Reaction R04109 (hemA), as in step 2 of module M00121.
2. (S)-4-Amino-5-oxopentanoate <=> 5-Aminolevulinate. Reaction R02272 (hemL), as in step 3 of module M00121.
3. 5-Aminolevulinate <=> Porphobilinogen. Reaction R00036 (hemB), as in step 4 of module M00121.
4. Porphobilinogen <=> Hydroxymethylbilane. Reaction R00084 (hemC), as in step 5 of module M00121.
5. Hydroxymethylbilane <=> Uroporphyrinogen III. Reaction R03165 (KYK33_01445), as in step 6 of module M00121.
6. Uroporphyrinogen III <=> Precorrin 2. 2 S-Adenosyl-L-methionine + Uroporphyrinogen III <=> 2 S-Adenosyl-L-homocysteine + Precorrin 2 (R03194, EC 2.1.1.107). Catalysed by uroporphyrin-III C-methyltransferase / precorrin-2 dehydrogenase / sirohydrochlorin ferrochelatase: cysG (KYK33_03965), cysG (KYK33_19005); uroporphyrin-III C-methyltransferase: cobA (KYK33_04880); uroporphyrin-III C-methyltransferase: KYK33_01440.
7. Precorrin 2 <=> Sirohydrochlorin. Precorrin 2 + NAD+ <=> Sirohydrochlorin + NADH + H+ (R03947, EC 1.3.1.76). Catalysed by uroporphyrin-III C-methyltransferase / precorrin-2 dehydrogenase / sirohydrochlorin ferrochelatase: cysG.
8. Sirohydrochlorin <=> Siroheme. Siroheme + 2 H+ <=> Fe2+ + Sirohydrochlorin (R02864, EC 4.99.1.4). Catalysed by uroporphyrin-III C-methyltransferase / precorrin-2 dehydrogenase / sirohydrochlorin ferrochelatase: cysG.

[Ubiquinone biosynthesis, O2-independent, prokaryotes, chorismate (+ polyprenyl-PP) => ubiquinol (module M00989, complete in this genome)]
1. Chorismate <=> 4-Hydroxybenzoate. Reaction R01302 (KYK33_19355), as in step 1 of module M00117.
2. 4-Hydroxybenzoate + all-trans-Polyprenyl diphosphate <=> 4-Hydroxy-3-polyprenylbenzoate. Reaction R05000 (ubiA), as in step 2 of module M00117.
3. 4-Hydroxy-3-polyprenylbenzoate <=> 2-Polyprenylphenol. Reaction R04985 (ubiD, KYK33_04060), as in step 3 of module M00117.
4. 2-Polyprenylphenol <=> 2-Polyprenyl-6-hydroxyphenol. 2-Polyprenylphenol + Prephenate + Acceptor <=> 2-Polyprenyl-6-hydroxyphenol + Phenylpyruvate + CO2 + Reduced acceptor (R13439, EC 1.97.1.15). Catalysed by 2-(all-trans-polyprenyl)phenol 6-hydroxylase (prephenate) UbiU: KYK33_08385; 2-(all-trans-polyprenyl)phenol 6-hydroxylase (prephenate) UbiV: KYK33_08380.
5. 2-Polyprenyl-6-hydroxyphenol <=> 2-Polyprenyl-6-methoxyphenol. Reaction R08769 (ubiG), as in step 5 of module M00117.
6. 2-Polyprenyl-6-methoxyphenol <=> 2-Methoxy-6-all-trans-polyprenyl-1,4-benzoquinol. 2-Polyprenyl-6-methoxyphenol + Prephenate + Acceptor <=> 2-Methoxy-6-all-trans-polyprenyl-1,4-benzoquinol + Phenylpyruvate + CO2 + Reduced acceptor (R13440, EC 1.97.1.15). Catalysed by 2-(all-trans-polyprenyl)phenol 6-hydroxylase (prephenate) UbiU: KYK33_08385; 2-(all-trans-polyprenyl)phenol 6-hydroxylase (prephenate) UbiV: KYK33_08380.
7. 2-Methoxy-6-all-trans-polyprenyl-1,4-benzoquinol <=> 5-Methoxy-2-methyl-3-(all-trans-polyprenyl)benzene-1,4-diol. Reaction R09737 (ubiE), as in step 7 of module M00117.
8. 5-Methoxy-2-methyl-3-(all-trans-polyprenyl)benzene-1,4-diol <=> 3-Demethylubiquinol. 5-Methoxy-2-methyl-3-(all-trans-polyprenyl)benzene-1,4-diol + Prephenate + Acceptor <=> 3-Demethylubiquinol + Phenylpyruvate + CO2 + Reduced acceptor (R13441, EC 1.97.1.15). Catalysed by 2-(all-trans-polyprenyl)phenol 6-hydroxylase (prephenate) UbiU: KYK33_08385; 2-(all-trans-polyprenyl)phenol 6-hydroxylase (prephenate) UbiV: KYK33_08380.
9. 3-Demethylubiquinol <=> Ubiquinol. Reaction R12657 (ubiG), as in step 9 of module M00117.

[Shikimate pathway, phosphoenolpyruvate + erythrose-4P => chorismate (module M00022, complete in this genome)]
1. Phosphoenolpyruvate + D-Erythrose 4-phosphate <=> 2-Dehydro-3-deoxy-D-arabino-heptonate 7-phosphate. Phosphoenolpyruvate + D-Erythrose 4-phosphate + H2O <=> 2-Dehydro-3-deoxy-D-arabino-heptonate 7-phosphate + Orthophosphate (R01826, EC 2.5.1.54). Catalysed by 3-deoxy-7-phosphoheptulonate synthase: KYK33_05865, KYK33_08095, aroG (KYK33_10540), KYK33_12760.
2. 2-Dehydro-3-deoxy-D-arabino-heptonate 7-phosphate <=> 3-Dehydroquinate. 2-Dehydro-3-deoxy-D-arabino-heptonate 7-phosphate <=> 3-Dehydroquinate + Orthophosphate (R03083, EC 4.2.3.4). Catalysed by 3-dehydroquinate synthase: aroB (KYK33_15455).
3. 3-Dehydroquinate <=> 3-Dehydroshikimate. 3-Dehydroquinate <=> 3-Dehydroshikimate + H2O (R03084, EC 4.2.1.10). Catalysed by 3-dehydroquinate dehydratase II: aroQ (KYK33_05395).
4. 3-Dehydroshikimate <=> Shikimate. Shikimate + NADP+ <=> 3-Dehydroshikimate + NADPH + H+ (R02413, EC 1.1.1.25). Catalysed by shikimate dehydrogenase: aroE (KYK33_00850).
5. Shikimate <=> Shikimate 3-phosphate. ATP + Shikimate <=> ADP + Shikimate 3-phosphate (R02412, EC 2.7.1.71). Catalysed by shikimate kinase: aroK (KYK33_15460).
6. Shikimate 3-phosphate <=> 5-O-(1-Carboxyvinyl)-3-phosphoshikimate. Phosphoenolpyruvate + Shikimate 3-phosphate <=> Orthophosphate + 5-O-(1-Carboxyvinyl)-3-phosphoshikimate (R03460, EC 2.5.1.19). Catalysed by 3-phosphoshikimate 1-carboxyvinyltransferase: aroA (KYK33_10545).
7. 5-O-(1-Carboxyvinyl)-3-phosphoshikimate <=> Chorismate. 5-O-(1-Carboxyvinyl)-3-phosphoshikimate <=> Chorismate + Orthophosphate (R01714, EC 4.2.3.5). Catalysed by chorismate synthase: aroC (KYK33_10635).

[Tryptophan biosynthesis, chorismate => tryptophan (module M00023, complete in this genome)]
1. Chorismate <=> Anthranilate. Chorismate + Ammonia <=> Anthranilate + Pyruvate + H2O (R00985, EC 4.1.3.27). Catalysed by anthranilate synthase component I: KYK33_07090; anthranilate synthase component II: KYK33_07080. Alternatively: Chorismate + L-Glutamine <=> Anthranilate + Pyruvate + L-Glutamate (R00986, EC 4.1.3.27). Catalysed by anthranilate synthase component I: KYK33_07090; anthranilate synthase component II: KYK33_07080.
2. Anthranilate <=> N-(5-Phospho-D-ribosyl)anthranilate. N-(5-Phospho-D-ribosyl)anthranilate + Diphosphate <=> Anthranilate + 5-Phospho-alpha-D-ribose 1-diphosphate (R01073, EC 2.4.2.18). Catalysed by anthranilate phosphoribosyltransferase: trpD (KYK33_07075).
3. N-(5-Phospho-D-ribosyl)anthranilate <=> 1-(2-Carboxyphenylamino)-1-deoxy-D-ribulose 5-phosphate (R03509, EC 5.3.1.24). Catalysed by indole-3-glycerol phosphate synthase / phosphoribosylanthranilate isomerase: trpCF (KYK33_07070).
4. 1-(2-Carboxyphenylamino)-1-deoxy-D-ribulose 5-phosphate <=> Indoleglycerol phosphate. 1-(2-Carboxyphenylamino)-1-deoxy-D-ribulose 5-phosphate <=> Indoleglycerol phosphate + CO2 + H2O (R03508, EC 4.1.1.48). Catalysed by indole-3-glycerol phosphate synthase / phosphoribosylanthranilate isomerase: trpCF.
5. Indoleglycerol phosphate <=> L-Tryptophan. L-Serine + Indoleglycerol phosphate <=> L-Tryptophan + D-Glyceraldehyde 3-phosphate + H2O (R02722, EC 4.2.1.20). Catalysed by tryptophan synthase alpha chain: trpA (KYK33_07060); tryptophan synthase beta chain: trpB (KYK33_07065).

[Glyoxylate cycle (module M00012, complete in this genome)]
1. Acetyl-CoA + Oxaloacetate <=> Citrate. Citrate + CoA <=> Acetyl-CoA + H2O + Oxaloacetate (R00351, EC 2.3.3.1, 2.3.3.5). Catalysed by citrate synthase: KYK33_10415; 2-methylcitrate synthase: prpC (KYK33_06805).
2. Citrate <=> cis-Aconitate. Citrate <=> cis-Aconitate + H2O (R01325, EC 4.2.1.3). Catalysed by aconitate hydratase 2 / 2-methylisocitrate dehydratase: acnB (KYK33_02645).
3. cis-Aconitate <=> Isocitrate. Isocitrate <=> cis-Aconitate + H2O (R01900, EC 4.2.1.3). Catalysed by aconitate hydratase 2 / 2-methylisocitrate dehydratase: acnB.
4. Isocitrate <=> Glyoxylate. Isocitrate <=> Succinate + Glyoxylate (R00479, EC 4.1.3.1). Catalysed by isocitrate/methylisocitrate lyase: aceA (KYK33_07735).
5. Acetyl-CoA + Glyoxylate <=> (S)-Malate. (S)-Malate + CoA <=> Acetyl-CoA + H2O + Glyoxylate (R00472, EC 2.3.3.9). Catalysed by malate synthase: aceB (KYK33_07740).
6. (S)-Malate <=> Oxaloacetate. (S)-Malate + NAD+ <=> Oxaloacetate + NADH + H+ (R00342, EC 1.1.1.37). Catalysed by malate dehydrogenase: mdh (KYK33_17370).

[Threonine biosynthesis, aspartate => homoserine => threonine (module M00018, complete in this genome)]
1. L-Aspartate <=> 4-Phospho-L-aspartate. ATP + L-Aspartate <=> ADP + 4-Phospho-L-aspartate (R00480, EC 2.7.2.4). Catalysed by aspartate kinase: KYK33_03235, lysC (KYK33_11780); bifunctional aspartokinase / homoserine dehydrogenase 1: thrA (KYK33_06700); bifunctional aspartokinase / homoserine dehydrogenase 2: KYK33_17780.
2. 4-Phospho-L-aspartate <=> L-Aspartate 4-semialdehyde. L-Aspartate 4-semialdehyde + Orthophosphate + NADP+ <=> 4-Phospho-L-aspartate + NADPH + H+ (R02291, EC 1.2.1.11). Catalysed by aspartate-semialdehyde dehydrogenase: KYK33_08555, asd (KYK33_09055).
3. L-Aspartate 4-semialdehyde <=> L-Homoserine. L-Homoserine + NAD+ <=> L-Aspartate 4-semialdehyde + NADH + H+ (R01773, EC 1.1.1.3). Catalysed by bifunctional aspartokinase / homoserine dehydrogenase 1: thrA; bifunctional aspartokinase / homoserine dehydrogenase 2: KYK33_17780. Alternatively: L-Homoserine + NADP+ <=> L-Aspartate 4-semialdehyde + NADPH + H+ (R01775, EC 1.1.1.3). Catalysed by bifunctional aspartokinase / homoserine dehydrogenase 1: thrA; bifunctional aspartokinase / homoserine dehydrogenase 2: KYK33_17780.
4. L-Homoserine <=> O-Phospho-L-homoserine. ATP + L-Homoserine <=> ADP + O-Phospho-L-homoserine (R01771, EC 2.7.1.39). Catalysed by homoserine kinase: thrB (KYK33_06705).
5. O-Phospho-L-homoserine <=> L-Threonine. O-Phospho-L-homoserine + H2O <=> L-Threonine + Orthophosphate (R01466, EC 4.2.3.1). Catalysed by threonine synthase: thrC (KYK33_06710).

[Leucine biosynthesis, 2-oxoisovalerate => 2-oxoisocaproate (module M00432, complete in this genome)]
1. 3-Methyl-2-oxobutanoic acid + Acetyl-CoA <=> alpha-Isopropylmalate. alpha-Isopropylmalate + CoA <=> Acetyl-CoA + 3-Methyl-2-oxobutanoic acid + H2O (R01213, EC 2.3.3.13). Catalysed by 2-isopropylmalate synthase: leuA (KYK33_12325), leuA (KYK33_16330).
2. alpha-Isopropylmalate <=> (2R,3S)-3-Isopropylmalate. alpha-Isopropylmalate <=> 2-Isopropylmaleate + H2O (R03968, EC 4.2.1.33). Catalysed by 3-isopropylmalate/(R)-2-methylmalate dehydratase large subunit: leuC (KYK33_16340); 3-isopropylmalate/(R)-2-methylmalate dehydratase small subunit: leuD (KYK33_16345). Then: (2R,3S)-3-Isopropylmalate <=> 2-Isopropylmaleate + H2O (R04001, EC 4.2.1.33). Catalysed by 3-isopropylmalate/(R)-2-methylmalate dehydratase large subunit: leuC; 3-isopropylmalate/(R)-2-methylmalate dehydratase small subunit: leuD.
3. (2R,3S)-3-Isopropylmalate => 4-Methyl-2-oxopentanoate. (2R,3S)-3-Isopropylmalate + NAD+ <=> (2S)-2-Isopropyl-3-oxosuccinate + NADH + H+ (R04426, EC 1.1.1.85). Catalysed by 3-isopropylmalate dehydrogenase: leuB (KYK33_16335). Then: 4-Methyl-2-oxopentanoate + CO2 <=> (2S)-2-Isopropyl-3-oxosuccinate (R01652). Non-enzymatic.

[dTDP-L-Rha biosynthesis, Glc-1P => dTDP-L-Rha (module M00793, complete in this genome)]
1. D-Glucose 1-phosphate <=> dTDP-glucose. dTTP + D-Glucose 1-phosphate <=> Diphosphate + dTDP-glucose (R02328, EC 2.7.7.24). Catalysed by glucose-1-phosphate thymidylyltransferase: rfbA (KYK33_13530).
